A KEGG organism pathway
Organism: Amycolatopsis sp. AA4 (Prokaryotes > Bacteria > Actinomycetota > Amycolatopsis)
Projected from a reference pathway through KEGG orthologs, so not all of it need apply to this organism.

[Reaction sequence 1 (genes listed for only part of it)]
1) Cyclohexane-1-carboxylate => Cyclohexane-1-carbonyl-CoA. Cyclohexane-1-carboxylate + CoA + ATP <=> Cyclohexane-1-carbonyl-CoA + AMP + Diphosphate (R05620, EC 6.2.1.-). Catalysed by cyclohexanecarboxylate-CoA ligase: CU254_26835.
2) Cyclohexane-1-carbonyl-CoA => Cyclohex-1-ene-1-carbonyl-CoA. Cyclohexane-1-carbonyl-CoA + Acceptor <=> Cyclohex-1-ene-1-carbonyl-CoA + Reduced acceptor (R05619, EC 1.3.-.-). Catalysed by cyclohexanecarboxyl-CoA dehydrogenase: CU254_26825.
3) Cyclohex-1-ene-1-carbonyl-CoA => 2-Hydroxycyclohexane-1-carbonyl-CoA. Reaction R05600. No gene is listed for this step.
4) 2-Hydroxycyclohexane-1-carbonyl-CoA => 2-Oxocyclohexane-1-carbonyl-CoA. 2-Hydroxycyclohexane-1-carbonyl-CoA + NAD+ <=> 2-Oxocyclohexane-1-carbonyl-CoA + NADH + H+ (R05582, EC 1.1.1.-). Catalysed by 2-hydroxycyclohexanecarboxyl-CoA dehydrogenase: CU254_26830, CU254_18605.
5) 2-Oxocyclohexane-1-carbonyl-CoA => Pimeloyl-CoA. 2-Oxocyclohexane-1-carbonyl-CoA + H2O <=> Pimeloyl-CoA (R05592, EC 3.1.2.-). Catalysed by 2-ketocyclohexanecarboxyl-CoA hydrolase: CU254_26820.

[Reaction sequence 2 (genes listed for only part of it)]
1) Catechol => cis,cis-Muconate. Catechol + Oxygen <=> cis,cis-Muconate (R00817, EC 1.13.11.1). Catalysed by catechol 1,2-dioxygenase: catA (CU254_24165).
2) cis,cis-Muconate <=> (S)-5-Oxo-2,5-dihydrofuran-2-acetate. Reaction R06989. No gene is listed for this step.
3) (S)-5-Oxo-2,5-dihydrofuran-2-acetate <=> 2-Oxo-2,3-dihydrofuran-5-acetate (R06990, EC 5.3.3.4). Catalysed by muconolactone D-isomerase: catC (CU254_24170).
4) 2-Oxo-2,3-dihydrofuran-5-acetate => 3-Oxoadipate. 2-Oxo-2,3-dihydrofuran-5-acetate + H2O <=> 3-Oxoadipate (R02991, EC 3.1.1.24). Catalysed by 3-oxoadipate enol-lactonase: pcaD (CU254_07565).

[Further reactions]
- 2-Hydroxy-2,4-pentadienoate => 4-Hydroxy-2-oxopentanoate. 2-Hydroxy-2,4-pentadienoate + H2O <=> 4-Hydroxy-2-oxopentanoate (R02601, EC 4.2.1.80). Catalysed by 2-keto-4-pentenoate hydratase: CU254_35765.
- 4-Hydroxy-2-oxopentanoate => Acetaldehyde + Pyruvate. Acetaldehyde + Pyruvate <=> 4-Hydroxy-2-oxopentanoate (R00750, EC 4.1.3.39). Catalysed by 4-hydroxy 2-oxovalerate aldolase: dmpG (CU254_20390).
- Acetaldehyde <=> Acetyl-CoA. Acetaldehyde + CoA + NAD+ <=> Acetyl-CoA + NADH + H+ (R00228, EC 1.2.1.10). Catalysed by acetaldehyde dehydrogenase: CU254_20395.
- 2-Hydroxymuconate semialdehyde => 2-Hydroxymuconate. 2-Hydroxymuconate semialdehyde + NAD+ + H2O <=> 2-Hydroxymuconate + NADH + H+ (R02762, EC 1.2.1.85). Catalysed by aminomuconate-semialdehyde/2-hydroxymuconate-6-semialdehyde dehydrogenase: CU254_17660.
- 2-Hydroxymuconate <=> gamma-Oxalocrotonate (R03966, EC 5.3.2.6). Catalysed by 4-oxalocrotonate tautomerase: CU254_12430.
- gamma-Oxalocrotonate => 2-Hydroxy-2,4-pentadienoate. gamma-Oxalocrotonate <=> 2-Hydroxy-2,4-pentadienoate + CO2 (R02602, EC 4.1.1.77). Catalysed by 2-oxo-3-hexenedioate decarboxylase: CU254_35760, CU254_17665.
- 2-Maleylacetate => 3-Oxoadipate. 3-Oxoadipate + NAD+ <=> 2-Maleylacetate + NADH + H+ (R02988, EC 1.3.1.32). Catalysed by maleylacetate reductase: CU254_22225.
- 3-Oxoadipyl-CoA => Succinyl-CoA + Acetyl-CoA. Succinyl-CoA + Acetyl-CoA <=> CoA + 3-Oxoadipyl-CoA (R00829, EC 2.3.1.16). Catalysed by acetyl-CoA acyltransferase: CU254_17260, CU254_11035, CU254_23935, CU254_10550.
- 2-Maleylacetate => 3-Oxoadipate. 3-Oxoadipate + NADP+ <=> 2-Maleylacetate + NADPH + H+ (R02989, EC 1.3.1.32). Catalysed by maleylacetate reductase: CU254_22225.
- 3,4-Dihydroxybenzoate => 3-Carboxy-cis,cis-muconate. 3,4-Dihydroxybenzoate + Oxygen <=> 3-Carboxy-cis,cis-muconate (R01631, EC 1.13.11.3). Catalysed by protocatechuate 3,4-dioxygenase, alpha subunit: pcaG (CU254_07560); protocatechuate 3,4-dioxygenase, beta subunit: CU254_07555.
- 3-Carboxy-cis,cis-muconate => 2-Carboxy-2,5-dihydro-5-oxofuran-2-acetate. 2-Carboxy-2,5-dihydro-5-oxofuran-2-acetate <=> 3-Carboxy-cis,cis-muconate (R03307, EC 5.5.1.2). Catalysed by 3-carboxy-cis,cis-muconate cycloisomerase: pcaB (CU254_00120).
- 2-Carboxy-2,5-dihydro-5-oxofuran-2-acetate <=> 2-Oxo-2,3-dihydrofuran-5-acetate. 2-Carboxy-2,5-dihydro-5-oxofuran-2-acetate <=> 2-Oxo-2,3-dihydrofuran-5-acetate + CO2 (R03470, EC 4.1.1.44). Catalysed by 4-carboxymuconolactone decarboxylase: CU254_23705, pcaC (CU254_07570), CU254_39760, CU254_06575.
- Parapyruvate => Pyruvate. Parapyruvate <=> 2 Pyruvate (R00008, EC 4.1.3.17). Catalysed by 4-hydroxy-4-methyl-2-oxoglutarate aldolase: CU254_29305, CU254_21845.
- 4-Hydroxybenzoate <=> 3,4-Dihydroxybenzoate. 4-Hydroxybenzoate + Oxygen + NADPH + H+ <=> 3,4-Dihydroxybenzoate + NADP+ + H2O (R01298, EC 1.14.13.2). Catalysed by p-hydroxybenzoate 3-monooxygenase: CU254_00715.
- Benzoyl-CoA => 2,3-Epoxy-2,3-dihydrobenzoyl-CoA. Benzoyl-CoA + NADPH + H+ + Oxygen <=> 2,3-Epoxy-2,3-dihydrobenzoyl-CoA + NADP+ + H2O (R09555, EC 1.14.13.208). Catalysed by benzoyl-CoA 2,3-epoxidase subunit B: boxB (CU254_35735).
- 2,3-Epoxy-2,3-dihydrobenzoyl-CoA => 3,4-Didehydroadipyl-CoA semialdehyde. 2,3-Epoxy-2,3-dihydrobenzoyl-CoA + 2 H2O <=> 3,4-Didehydroadipyl-CoA semialdehyde + Formate (R09556, EC 4.1.2.44). Catalysed by benzoyl-CoA-dihydrodiol lyase: CU254_35740.
- 3-Hydroxypimeloyl-CoA => 3-Oxopimeloyl-CoA. 3-Hydroxypimeloyl-CoA + NAD+ <=> 3-Oxopimeloyl-CoA + NADH + H+ (R05305, EC 1.1.1.35). Catalysed by 3-hydroxyacyl-CoA dehydrogenase / enoyl-CoA hydratase / 3-hydroxybutyryl-CoA epimerase: CU254_32090.
- 3-Oxopimeloyl-CoA => Glutaryl-CoA. 3-Oxopimeloyl-CoA + CoA <=> Glutaryl-CoA + Acetyl-CoA (R05586, EC 2.3.1.16). Catalysed by acetyl-CoA acyltransferase: CU254_17260, CU254_11035, CU254_23935, CU254_10550.
- Glutaryl-CoA => Crotonoyl-CoA. Glutaryl-CoA + Electron-transferring flavoprotein <=> Crotonoyl-CoA + Reduced electron-transferring flavoprotein + CO2 (R02488, EC 1.3.8.6). Catalysed by glutaryl-CoA dehydrogenase: CU254_27820.
- Crotonoyl-CoA => (S)-3-Hydroxybutanoyl-CoA. (S)-3-Hydroxybutanoyl-CoA <=> Crotonoyl-CoA + H2O (R03026, EC 4.2.1.17). Catalysed by enoyl-CoA hydratase: CU254_01445, CU254_06505; 3-hydroxyacyl-CoA dehydrogenase / enoyl-CoA hydratase / 3-hydroxybutyryl-CoA epimerase: CU254_32090.
- (S)-3-Hydroxybutanoyl-CoA => Acetoacetyl-CoA. (S)-3-Hydroxybutanoyl-CoA + NADP+ <=> Acetoacetyl-CoA + NADPH + H+ (R01976, EC 1.1.1.157). Catalysed by 3-hydroxybutyryl-CoA dehydrogenase: CU254_12890, CU254_13585, CU254_37220, CU254_11045, CU254_31155, CU254_06565, CU254_37590.
- Acetoacetyl-CoA => Acetyl-CoA. 2 Acetyl-CoA <=> CoA + Acetoacetyl-CoA (R00238, EC 2.3.1.16, 2.3.1.9). Catalysed by acetyl-CoA C-acetyltransferase: CU254_38690, CU254_32095, CU254_33070, CU254_06350, CU254_18700, CU254_24000, CU254_23935, CU254_10550, CU254_10570; acetyl-CoA acyltransferase: CU254_17260, CU254_11035, CU254_23935, CU254_10550.
- 3-Hydroxybenzoate => 2,5-Dihydroxybenzoate. 3-Hydroxybenzoate + Oxygen + NADH + H+ <=> 2,5-Dihydroxybenzoate + NAD+ + H2O (R02589, EC 1.14.13.24). Catalysed by 3-hydroxybenzoate 6-monooxygenase: CU254_18630.
- (1E)-4-Oxobut-1-ene-1,2,4-tricarboxylate => 4-Carboxy-4-hydroxy-2-oxoadipate. 4-Carboxy-4-hydroxy-2-oxoadipate <=> (1E)-4-Oxobut-1-ene-1,2,4-tricarboxylate + H2O (R04478, EC 4.2.1.83). Catalysed by 4-oxalmesaconate hydratase: CU254_29325.
- 4-Carboxy-4-hydroxy-2-oxoadipate <=> Oxaloacetate + Pyruvate (R00350, EC 4.1.3.17). Catalysed by 4-hydroxy-4-methyl-2-oxoglutarate aldolase: CU254_29305, CU254_21845.
- Benzoate => (1R,6S)-1,6-Dihydroxycyclohexa-2,4-diene-1-carboxylate. Benzoate + NADH + H+ + Oxygen <=> (1R,6S)-1,6-Dihydroxycyclohexa-2,4-diene-1-carboxylate + NAD+ (R05621, EC 1.14.12.10). Catalysed by benzoate/toluate 1,2-dioxygenase subunit alpha: benA (CU254_24150); benzoate/toluate 1,2-dioxygenase subunit beta: benB (CU254_24145); benzoate/toluate 1,2-dioxygenase reductase component: CU254_24140.
- Benzoate => (1R,6S)-1,6-Dihydroxycyclohexa-2,4-diene-1-carboxylate. Benzoate + NADPH + H+ + Oxygen <=> (1R,6S)-1,6-Dihydroxycyclohexa-2,4-diene-1-carboxylate + NADP+ (R05622, EC 1.14.12.10). Catalysed by benzoate/toluate 1,2-dioxygenase subunit alpha: benA; benzoate/toluate 1,2-dioxygenase subunit beta: benB; benzoate/toluate 1,2-dioxygenase reductase component: CU254_24140.

This pathway is Benzoate degradation - Amycolatopsis sp. AA4.
KEGG pathway amyc00362
Class: Metabolism > Xenobiotics biodegradation and metabolism
